One subsystem of AGORA 1.03 Bifidobacterium bifidum NCIMB 41171, a genome-scale metabolic model of Bifidobacterium bifidum NCIMB 41171: 15 reactions.

- F1alpha + H2O -> Core 6 + D-Galactose in the extracellular space. Beta-galactosidase, mucin-type O-glycans, extracellular, no gene assigned.
- Core 6 + H2O -> Tn antigen + N-acetyl-D-glucosamine in the extracellular space. N-acetylglucosaminidase, mucin-type O-glycans, extracellular, no gene assigned.
- Tn antigen + H2O -> protein-linked serine or threonine residue (O-glycosylation site) + N-acetyl-D-galactosamine in the extracellular space. N-acetylgalactosaminidase, mucin-type O-glycans, extracellular, no gene assigned.
- Core 8 + H2O -> Tn antigen + D-Galactose in the extracellular space. Beta-galactosidase, mucin-type O-glycans, extracellular, no gene assigned.
- Core 5 + H2O -> Tn antigen + N-acetyl-D-galactosamine in the extracellular space. N-acetylgalactosaminidase, mucin-type O-glycans, extracellular, no gene assigned.
- Core 7 + H2O -> Tn antigen + N-acetyl-D-galactosamine in the extracellular space. N-acetylgalactosaminidase, mucin-type O-glycans, extracellular, no gene assigned.
- GlcNAc-alpha-1,4-Core 2 + H2O -> N-acetyl-D-glucosamine + Core 2 in the extracellular space. N-acetylglucosaminidase, mucin-type O-glycans, extracellular, no gene assigned.
- Core 2 + H2O -> T antigen (core 1) + N-acetyl-D-glucosamine in the extracellular space. N-acetylglucosaminidase, mucin-type O-glycans, extracellular, no gene assigned.
- T antigen (core 1) + H2O -> Tn antigen + D-Galactose in the extracellular space. Beta-galactosidase, mucin-type O-glycans, extracellular, no gene assigned.
- GlcNAc-alpha-1,4-Core 1 + H2O -> T antigen (core 1) + N-acetyl-D-glucosamine in the extracellular space. N-acetylglucosaminidase, mucin-type O-glycans, extracellular, no gene assigned.
- Core 4 + H2O -> N-acetyl-D-glucosamine + Core 3 in the extracellular space. N-acetylglucosaminidase, mucin-type O-glycans, extracellular, no gene assigned.
- Core 3 + H2O -> Tn antigen + N-acetyl-D-glucosamine in the extracellular space. N-acetylglucosaminidase, mucin-type O-glycans, extracellular, no gene assigned.
- H2O + sialyl-Tn antigen -> Tn antigen + N-acetylneuraminate in the extracellular space. Sialidase, mucin-type O-glycans, extracellular, no gene assigned.
- disialyl-T antigen + H2O -> N-acetylneuraminate + sialyl-T antigen in the extracellular space. Sialidase, mucin-type O-glycans, extracellular, no gene assigned.
- H2O + sialyl-T antigen -> T antigen (core 1) + N-acetylneuraminate in the extracellular space. Sialidase, mucin-type O-glycans, extracellular, no gene assigned.

Subsystem: O-Glycan degradation